One subsystem of filtered-Reactions.tbl (DriesClose/Validation-PaRMMoSaHN), a genome-scale metabolic model of an organism or community that the file does not name: 28 reactions and 3 genes.

1. Succinyl-CoA:acetyl-CoA C-acyltransferase, EC 2.3.1.9, 2.3.1.16
   CoA + 3-Oxoadipyl-CoA → Acetyl-CoA + Succinyl-CoA  (cytosol)
   Genes: EABAIN_08110 or EABAIN_09725

2. acetyl-CoA:propanoyl-CoA 2-C-acetyltransferase, EC 2.3.1.9, 2.3.1.16
   Acetyl-CoA + Propionyl-CoA ⇌ CoA + 2-Methylacetoacetyl-CoA  (cytosol)
   Genes: EABAIN_08110 or EABAIN_09725

3. butanoyl-CoA:acetyl-CoA C-butanoyltransferase, EC 2.3.1.9, 2.3.1.16
   Acetyl-CoA + Butyryl-CoA ⇌ CoA + 3-Oxohexanoyl-CoA  (cytosol)
   Genes: EABAIN_08110 or EABAIN_09725

4. (3R)-3-Hydroxyacyl-CoA:NADP+ oxidoreductase, EC 1.1.1.36
   H+ + NADPH + 3-Oxohexanoyl-CoA ⇌ NADP + (R)-Hydroxyhexanoyl-CoA  (cytosol)
   Genes: EABAIN_04195

5. Octanoyl-CoA:acetyl-CoA C-acyltransferase, EC 2.3.1.9, 2.3.1.16
   Acetyl-CoA + Octanoyl-CoA ⇌ CoA + 3-Oxodecanoyl-CoA  (cytosol)
   Genes: EABAIN_08110 or EABAIN_09725

6. (3R)-3-Hydroxyacyl-CoA:NADP+ oxidoreductase, EC 1.1.1.36
   H+ + NADPH + 3-Oxodecanoyl-CoA ⇌ NADP + (R)-Hydroxydecanoyl-CoA  (cytosol)
   Genes: EABAIN_04195

7. myristoyl-CoA:acetylCoA C-myristoyltransferase, EC 2.3.1.9, 2.3.1.16
   Acetyl-CoA + Myristoyl-CoA ⇌ CoA + 3-Oxopalmitoyl-CoA  (cytosol)
   Genes: EABAIN_08110 or EABAIN_09725

8. Decanoyl-CoA:acetyl-CoA C-acyltransferase, EC 2.3.1.9, 2.3.1.16
   Acetyl-CoA + Decanoyl-CoA ⇌ CoA + 3-Oxododecanoyl-CoA  (cytosol)
   Genes: EABAIN_08110 or EABAIN_09725

9. (R)-Hydroxyacyl-CoA:NADP oxidoreductase, EC 1.1.1.36
   H+ + NADPH + 3-Oxododecanoyl-CoA ⇌ NADP + (R)-3-Hydroxydodecanoyl-CoA  (cytosol)
   Genes: EABAIN_04195

10. Hexanoyl-CoA:acetyl-CoA C-acyltransferase, EC 2.3.1.9, 2.3.1.16
   Acetyl-CoA + Hexanoyl-CoA ⇌ CoA + 3-Oxooctanoyl-CoA  (cytosol)
   Genes: EABAIN_08110 or EABAIN_09725

11. (3R)-3-Hydroxyacyl-CoA:NADP+ oxidoreductase, EC 1.1.1.36
   H+ + NADPH + 3-Oxooctanoyl-CoA ⇌ NADP + (R)-Hydroxyoctanoyl-CoA  (cytosol)
   Genes: EABAIN_04195

12. rxn03796, EC 2.3.1.9, 2.3.1.16
   CoA + Benzoyl acetyl-CoA ⇌ H+ + Acetyl-CoA + Benzoyl-CoA  (cytosol)
   Genes: EABAIN_08110 or EABAIN_09725

13. Acyl-CoA:acetyl-CoA C-acyltransferase, EC 2.3.1.9, 2.3.1.16
   Acetyl-CoA + Acyl-CoA ⇌ CoA + 3-Oxoacyl-CoA  (cytosol)
   Genes: EABAIN_08110 or EABAIN_09725

14. (3R)-3-Hydroxyacyl-CoA:NADP+ oxidoreductase, EC 1.1.1.36
   NADP + (R)-3-Hydroxyacyl-CoA ⇌ H+ + NADPH + 3-Oxoacyl-CoA  (cytosol)
   Genes: EABAIN_04195

15. Lauroyl-CoA:acetyl-CoA C-acyltransferase, EC 2.3.1.9, 2.3.1.16
   Acetyl-CoA + Lauroyl-CoA ⇌ CoA + 3-Oxotetradecanoyl-CoA  (cytosol)
   Genes: EABAIN_08110 or EABAIN_09725

16. (3R)-3-Hydroxyacyl-CoA:NADP+ oxidoreductase, EC 1.1.1.36
   H+ + NADPH + 3-Oxotetradecanoyl-CoA ⇌ NADP + (R)-3-hydroxytetradecanoyl-coa  (cytosol)
   Genes: EABAIN_04195

17. rxn07681, EC 2.3.1.9, 2.3.1.16
   Acetyl-CoA + OPC6-CoA ⇌ CoA + 3-Oxo-OPC8-CoA  (cytosol)
   Genes: EABAIN_08110 or EABAIN_09725

18. rxn07685, EC 2.3.1.9, 2.3.1.16
   Acetyl-CoA + OPC4-CoA ⇌ CoA + 3-Oxo-OPC6-CoA  (cytosol)
   Genes: EABAIN_08110 or EABAIN_09725

19. rxn07689, EC 2.3.1.9, 2.3.1.16
   Acetyl-CoA + (+)-7-Isojasmonic acid CoA ⇌ CoA + 3-Oxo-OPC4-CoA  (cytosol)
   Genes: EABAIN_08110 or EABAIN_09725

20. rxn07727, EC 2.3.1.9, 2.3.1.16
   Acetyl-CoA + (4Z,7Z,10Z,13Z,16Z,19Z)-Docosahexaenoyl-CoA ⇌ CoA + (6Z,9Z,12Z,15Z,18Z,21Z)-3-Oxotetracosahexa-6,9,12,15,18,21-enoyl-CoA  (cytosol)
   Genes: EABAIN_08110 or EABAIN_09725

21. rxn07743, EC 2.3.1.9, 2.3.1.16
   Acetyl-CoA + (4Z,7Z,10Z,13Z,16Z)-Docosapentaenoyl-CoA ⇌ CoA + (6Z,9Z,12Z,15Z,18Z)-3-Oxotetracosapenta-6,9,12,15,18-enoyl-CoA  (cytosol)
   Genes: EABAIN_08110 or EABAIN_09725

22. 7-methyl-3-oxo-6-octenoyl-CoA:acetyl-CoA C-acyltransferase, EC 2.3.1.9, 2.3.1.16
   CoA + 7-Methyl-3-oxo-6-octenoyl-CoA ⇌ Acetyl-CoA + 5-Methylhex-4-enoyl-CoA  (cytosol)
   Genes: EABAIN_08110 or EABAIN_09725

23. 3-methylcrotonyl-CoA:acetyl-CoA C-acyltransferase, EC 2.3.1.9, 2.3.1.16
   CoA + 5-Methyl-3-oxo-4-hexenoyl-CoA ⇌ H+ + Acetyl-CoA + Dimethylacryloyl-CoA  (cytosol)
   Genes: EABAIN_08110 or EABAIN_09725

24. acetyl-CoA C-acyltransferase, putative / 3-ketoacyl-CoA thiolase, putative, EC 2.3.1.9, 2.3.1.16
   CoA + 3alpha,7alpha-Dihydroxy-5beta-24-oxocholestanoyl-CoA → Propionyl-CoA + Chenodeoxyglycocholoyl-CoA  (cytosol)
   Genes: EABAIN_08110 or EABAIN_09725

25. 3-ketoacyl-CoA thiolase, EC 2.3.1.9, 2.3.1.16
   CoA + 3-Oxostearoyl-CoA → H+ + Acetyl-CoA + Palmitoyl-CoA  (cytosol)
   Genes: EABAIN_08110 or EABAIN_09725

26. 3_Hydroxybutyryl_CoA_reductase, EC 1.1.1.36
   NAD + M_3_Hydroxybutyryl_CoA ⇌ 2 H+ + NADH + Acetoacetyl-CoA  (cytosol)
   Genes: EABAIN_04195

27. (R)-3-Hydroxybutanoyl-CoA:NADP+ oxidoreductase, EC 1.1.1.36
   H+ + NADPH + Acetoacetyl-CoA → NADP + (R)-3-Hydroxybutanoyl-CoA  (cytosol)
   Genes: EABAIN_04195

28. (S)-3-Hydroxybutanoyl-CoA:NADP+ oxidoreductase, EC 1.1.1.36
   2 H+ + NADPH + Acetoacetyl-CoA → NADP + 3-Hydroxybutanoyl-CoA  (cytosol)
   Genes: EABAIN_04195

Subsystem: 4-oxopentanoate degradation